One subsystem of filtered-Reactions.tbl (DriesClose/Validation-PaRMMoSaHN), a genome-scale metabolic model of an organism or community that the file does not name: 11 reactions and 7 genes.

reaction | equation | compartment | EC | gene rule | PMID
CTP: 2-C-Methyl-D-erythritol 4-phosphate cytidylyltransferase | CTP + 2-C-methyl-D-erythritol4-phosphate ⇌ PPi + 4--cytidine5-diphospho-2-C-methyl-D-erythritol | cytosol | 2.7.7.60 | OCPOBL_28510 | -
ATP:4-(Cytidine 5'-diphospho)-2-C-methyl-D-erythritol 2-phosphotransferase | ATP + 4--cytidine5-diphospho-2-C-methyl-D-erythritol → H+ + ADP + 2-phospho-4--cytidine5-diphospho-2-C-methyl-D-erythritol | cytosol | 2.7.1.148 | OCPOBL_21990 | -
2-Phospho-4-(cytidine 5'-diphospho)-2-C-methyl-D-erythritol CMP-lyase (cyclizing) | 2-phospho-4--cytidine5-diphospho-2-C-methyl-D-erythritol → CMP + 2-C-methyl-D-erythritol2-4-cyclodiphosphate | cytosol | 4.6.1.12 | OCPOBL_28510 | -
(E)-4-hydroxy-3-methylbut-2-en-1-yl-diphosphate:protein-disulfide | 2-C-methyl-D-erythritol2-4-cyclodiphosphate + Protein dithiol → H2O + 1-Hydroxy-2-methyl-2-butenyl 4-diphosphate + Protein disulfide | cytosol | 1.17.7.1, 1.17.4.3 | OCPOBL_25685 | -
isopentenyl-diphosphate:NAD(P)+ oxidoreductase | H+ + NADPH + 1-Hydroxy-2-methyl-2-butenyl 4-diphosphate → H2O + NADP + Isopentenyldiphosphate | cytosol | 1.17.7.4, 1.17.1.2 | OCPOBL_06190 or OCPOBL_06195 | -
dimethyallyl diphosphate:NADP+ oxidoreductase | H+ + NADPH + 1-Hydroxy-2-methyl-2-butenyl 4-diphosphate → H2O + NADP + DMAPP | cytosol | 1.17.7.4, 1.17.1.2 | OCPOBL_06190 or OCPOBL_06195 | -
1-hydroxy-2-methyl-2-(E)-butenyl 4-diphosphate reductase (dmpp) | H2O + NAD + DMAPP → H+ + NADH + 1-Hydroxy-2-methyl-2-butenyl 4-diphosphate | cytosol | 1.17.7.4, 1.17.1.2 | OCPOBL_06190 or OCPOBL_06195 | -
isopentenyl-diphosphate:NAD+ oxidoreductase | H+ + NADH + 1-Hydroxy-2-methyl-2-butenyl 4-diphosphate → H2O + NAD + Isopentenyldiphosphate | cytosol | 1.17.7.4, 1.17.1.2 | OCPOBL_06190 or OCPOBL_06195 | -
(E)-4-hydroxy-3-methylbut-2-enyl-diphosphate synthase | 2 H+ + 2-C-methyl-D-erythritol2-4-cyclodiphosphate + 2 Reducedferredoxin → H2O + 1-Hydroxy-2-methyl-2-butenyl 4-diphosphate + 2 Oxidizedferredoxin | cytosol | 1.17.7.3 | OCPOBL_25685 | -
1-Deoxy-D-xylulose-5-phosphate pyruvate-lyase (carboxylating) | Pyruvate + H+ + Glyceraldehyde3-phosphate → CO2 + 1-deoxy-D-xylulose5-phosphate | cytosol | 2.2.1.7, 4.1.3.37 | OCPOBL_03605 | -
1-Deoxy-D-xylulose-5-phosphate isomeroreductase | NADP + 2-C-methyl-D-erythritol4-phosphate ⇌ H+ + NADPH + 1-deoxy-D-xylulose5-phosphate | cytosol | 1.1.1.267 | OCPOBL_04505 | -

Subsystem: methylerythritol phosphate pathway II